GCA_000024945.1 (dienerlab/2026_strain_course): L-glutamate degradation II
Organism: an organism or community that the file does not name
8 reactions and 4 genes.

- 2-Oxoglutarate + L-Aspartate <-> L-Glutamate + Oxaloacetate in the cytosol. L-Aspartate:2-oxoglutarate aminotransferase (EC 2.6.1.1, 2.6.1.57, 2.6.1.27), encoded by CP001820_1_133.
- 2-Oxoglutarate + L-Phenylalanine <-> L-Glutamate + Phenylpyruvate in the cytosol. L-Phenylalanine:2-oxoglutarate aminotransferase (EC 2.6.1.1, 2.6.1.57, 2.6.1.27), encoded by CP001820_1_133.
- 2-Oxoglutarate + L-Tyrosine <-> L-Glutamate + p-hydroxyphenylpyruvate in the cytosol. L-Tyrosine:2-oxoglutarate aminotransferase (EC 2.6.1.1, 2.6.1.57, 2.6.1.27), encoded by CP001820_1_133.
- 2-Oxoglutarate + L-Cysteine <-> L-Glutamate + Mercaptopyruvate in the cytosol. L-Cysteine:2-oxoglutarate aminotransferase (EC 2.6.1.1, 2.6.1.57, 2.6.1.27), encoded by CP001820_1_133.
- 2-Oxoglutarate + L-Cysteate <-> L-Glutamate + 3-Sulfopyruvate in the cytosol. L-Cysteate:2-oxoglutarate aminotransferase (EC 2.6.1.1, 2.6.1.57, 2.6.1.27), encoded by CP001820_1_133.
- 2-Oxoglutarate + 3-Sulfinoalanine <-> L-Glutamate + 3-Sulfinopyruvate in the cytosol. 3-Sulfino-L-alanine:2-oxoglutarate aminotransferase (EC 2.6.1.1, 2.6.1.57, 2.6.1.27), encoded by CP001820_1_133.
- 2-Oxoglutarate + (2S,4R)-2-amino-4-hydroxypentanedioate <-> L-Glutamate + (2R)-2-hydroxy-4-oxopentanedioate in the cytosol. L-erythro-4-Hydroxyglutamate:2-oxoglutarate aminotransferase (EC 2.6.1.1, 2.6.1.57, 2.6.1.27), encoded by CP001820_1_133.
- L-Aspartate -> NH3 + Fumarate in the cytosol. L-Aspartate ammonia-lyase (EC 4.3.1.1), encoded by CP001820_1_134 or CP001820_1_1506 or CP001820_1_1659.

Genes: CP001820_1_133, CP001820_1_134, CP001820_1_1506, CP001820_1_1659